AGORA2 Lactococcus garvieae ATCC 49156: Methionine and cysteine metabolism
Organism: Lactococcus garvieae ATCC 49156
13 reactions and 15 genes.
Reactions are grouped by the subsystem they have in other AGORA2 strains.

1. S-adenosylhomocysteine nucleosidase reversible, EC 3.2.2.9
   S-Adenosyl-L-homocysteine + H2O ⇌ Adenine + S-Ribosyl-L-homocysteine  (cytoplasm)
   Genes: g.26658.CDS.1305 and g.26658.CDS.1305

2. S-ribosylhomocysteine cleavage enzyme, EC 4.4.1.21
   S-Ribosyl-L-homocysteine → 4,5-dihydroxy-2,3-pentanedione + L-homocysteine  (cytoplasm)
   Genes: g.26658.CDS.1652

3. Cystathionine Beta-Synthase, EC 4.2.1.22
   L-homocysteine + L-serine → L-cystathionine + H2O  (cytoplasm)
   Genes: 420889.6.325_5.peg

4. Cystathionine G-Lyase, EC 4.4.1.1
   L-cystathionine + H2O → 2-Oxobutanoate + L-cysteine + Ammonium  (cytoplasm)
   Genes: g.26658.CDS.86

5. Cysteine Desulfhydrase, EC 4.4.1.1
   L-cysteine + H2O → Hydrogen sulfide + Ammonium + Pyruvate  (cytoplasm)
   Genes: g.26658.CDS.86

6. cysteine synthase, EC 2.5.1.47
   O-Acetyl-L-serine + Hydrogen sulfide → Acetate + L-cysteine + H+  (cytoplasm)
   Genes: 420889.6.325_5.peg

7. cysteine synthase (Thiosulfate), EC 2.5.1.47
   O-Acetyl-L-serine + Reduced thioredoxin + thiosulfate(2-) ⇌ Acetate + L-cysteine + H+ + Sulfite + Oxidized thioredoxin  (cytoplasm)
   Genes: 420889.6.peg.325

8. L-methionine-S-oxide reductase, reversible, EC 1.8.4.13, 1.8.4.14
   L-Methionine Sulfoxide + Reduced thioredoxin ⇌ H2O + L-methionine + Oxidized thioredoxin  (cytoplasm)
   Genes: g.26658.CDS.618 or g.26658.CDS.1588

9. Methionine Adenosyltransferase, EC 2.5.1.6
   ATP + H2O + L-methionine → S-Adenosyl-L-methionine + phosphate + Diphosphate  (cytoplasm)
   Genes: g.26658.CDS.1393

10. cystathionine b-lyase, EC 4.4.1.8
   L-cystathionine + H2O → L-homocysteine + Ammonium + Pyruvate  (cytoplasm)
   Genes: 420889.6.1472_18.peg

11. 3-Mercaptolactate:NAD+ Oxidoreductase, EC 1.1.1.27
   3-Mercaptolactate + NAD+ ⇌ H+ + 3-mercaptopyruvate + NADH  (cytoplasm)
   Genes: g.26658.CDS.1641 or g.26658.CDS.84 or g.26658.CDS.947

12. Serine acetyltransferase (EC 2.3.1.30)
   Acetyl-CoA + L-serine → O-Acetyl-L-serine + CoA  (cytoplasm)
   Genes: 420889.6.1567_1.peg

13. L-Serine Ammonia-Lyase Ec:4.3.1.17
   L-serine → Ammonium + Pyruvate  (cytoplasm)
   Genes: g.26658.CDS.858 and g.26658.CDS.838

Genes: g.26658.CDS.1305, g.26658.CDS.86, 420889.6.325_5.peg, 420889.6.peg.325, 420889.6.1472_18.peg, g.26658.CDS.1641, g.26658.CDS.84, g.26658.CDS.947, g.26658.CDS.1393, g.26658.CDS.618, g.26658.CDS.1588, g.26658.CDS.1652, 420889.6.1567_1.peg, g.26658.CDS.858, g.26658.CDS.838